Streptomycin biosynthesis in Gardnerella vaginalis
Subsystem of 2702.97 (emmamglass/bacterialvaginosis_interactions), a genome-scale metabolic model of Gardnerella vaginalis. It holds 6 reactions and 11 genes.
The model file names no subsystems; reactions are grouped by the subsystem or pathway that their identifiers have in BiGG, VMH, KEGG or MetaCyc, so a group may be only a fragment of its pathway.
The model names genes by KEGG entries, such as tto:Thethe_01622. These are probably homologs, not this organism's own genes.

1. Hexokinase (rxn34232_c), EC 2.7.1.1, 2.7.1.2
   ATP + D-Glucose <=> ADP + H+ + D-glucose-6-phosphate  (cytosol)
   Genes: tto:Thethe_01622 or cth:Cthe_0390 or gvg:HMPREF0421_20897 or art:Arth_0580 or gvg:HMPREF0421_20174 or pmo:Pmob_0855

2. 1D-myo-inositol-3-phosphate lyase (isomerizing) (rxn38174_c), EC 5.5.1.4
   6-O-phosphonato-alpha-D-glucopyranose => Inositol 3-phosphate  (cytosol)
   Genes: gvg:HMPREF0421_20264

3. Myo-Inositol-1(Or 4)-Monophosphatase (rxn28001_c), EC 3.1.3.25
   Inositol 3-phosphate + H2O => Phosphate + L-Inositol  (cytosol)
   Genes: gvg:HMPREF0421_20796

4. Dttp:Alpha-D-Glucose-1-Phosphate Thymidylyltransferase (rxn33715_c), EC 2.7.7.24
   TTP + Glucose-1-phosphate <=> PPi + dTDPglucose  (cytosol)
   Genes: gvg:HMPREF0421_20399

5. Dtdp-Glucose 4,6-Dehydratase (rxn33182_c), EC 4.2.1.46
   dTDPglucose => H2O + dTDP-4-oxo-6-deoxy-D-glucose  (cytosol)
   Genes: gvg:HMPREF0421_20401

6. dTDP-4-dehydro-6-deoxy-D-glucose 3,5-epimerase (rxn02000_c), EC 5.1.3.13
   dTDP-4-oxo-6-deoxy-D-glucose <=> dTDP-4-oxo-L-rhamnose  (cytosol)
   Genes: mhos:CXR34_13810

Genes: tto:Thethe_01622, cth:Cthe_0390, gvg:HMPREF0421_20897, art:Arth_0580, gvg:HMPREF0421_20174, pmo:Pmob_0855, mhos:CXR34_13810, gvg:HMPREF0421_20796, gvg:HMPREF0421_20264, gvg:HMPREF0421_20401, gvg:HMPREF0421_20399